MetaCyc:tetrapyrrole biosynthesis I (from glutamate) in an organism or community that the file does not name
Subsystem of Model Exported from COBRA Toolbox (emilpaulitz/PCM), a genome-scale metabolic model of an organism or community that the file does not name. It holds 6 reactions and 5 genes.

1. (S)-4-Amino-5-oxopentanoate 4,5-aminomutase (R02272_EXP_1), EC 5.4.3.8
   S-4-Amino-5-oxopentanoate -> 5-Aminolevulinate  (chloroplast)
   Genes: ATJea_3G44400

2. porphobilinogen synthase (PPBS_h), EC 4.2.1.24
   2 5-Aminolevulinate -> 2 H2O, water + H+, proton + Porphobilinogen  (chloroplast)
   Genes: ATJea_1G62370
   KEGG R00036

3. uroporphyrinogen I synthetase d0 (UBIS_h), EC 2.5.1.61
   H2O, water + 4 Porphobilinogen -> Hydroxymethylbilane + 4 Ammonia  (chloroplast)
   Genes: ATJea_5G17080
   KEGG R00084

4. URO-synthase_d0 (UROS_h), EC 4.2.1.75
   Hydroxymethylbilane -> H2O, water + Uroporphyrinogen_III  (chloroplast)
   Genes: ATJea_2G25850
   KEGG R03165

5. URO-synthase_d0 (reversible) (UROS_h_REV), EC 4.2.1.75
   H2O, water + Uroporphyrinogen_III -> Hydroxymethylbilane  (chloroplast)
   Genes: ATJea_2G25850
   KEGG R03165

6. (S)-4-Amino-5-oxopentanoate 4,5-aminomutase (R02272_EXP_2), EC 5.4.3.8
   S-4-Amino-5-oxopentanoate -> 5-Aminolevulinate  (chloroplast)
   Genes: ATJea_5G62240

Genes: ATJea_1G62370, ATJea_3G44400, ATJea_5G62240, ATJea_5G17080, ATJea_2G25850